A KEGG organism pathway
Organism: Alteromonas sp. I4 (Prokaryotes > Bacteria > other Gammaproteobacteria > Alteromonas)
Derived from the reference map by orthology, which does not show that the pathway is active here.
Only part of this genome's gene assignments is listed here.

Reaction sequence 1
(1) Phosphoenolpyruvate + CO2 => Oxaloacetate. Orthophosphate + Oxaloacetate <=> H2O + Phosphoenolpyruvate + CO2 (R00345, EC 4.1.1.31). Catalysed by phosphoenolpyruvate carboxylase: ppc (AltI4_05170).
(2) Oxaloacetate => (S)-Malate. (S)-Malate + NAD+ <=> Oxaloacetate + NADH + H+ (R00342, EC 1.1.1.37). Catalysed by malate dehydrogenase: mdh (AltI4_05160).

Reaction sequence 2 (genes listed for only part of it)
(1) CO2 + D-Ribulose 1,5-bisphosphate => 3-Phospho-D-glycerate. Reaction R00024.
(2) 3-Phospho-D-glycerate => 3-Phospho-D-glyceroyl phosphate. ATP + 3-Phospho-D-glycerate <=> ADP + 3-Phospho-D-glyceroyl phosphate (R01512, EC 2.7.2.3). Catalysed by phosphoglycerate kinase: pgk (AltI4_33890).
(3) 3-Phospho-D-glyceroyl phosphate => D-Glyceraldehyde 3-phosphate. D-Glyceraldehyde 3-phosphate + Orthophosphate + NAD+ <=> 3-Phospho-D-glyceroyl phosphate + NADH + H+ (R01061, EC 1.2.1.12). Catalysed by glyceraldehyde 3-phosphate dehydrogenase (phosphorylating): gapA (AltI4_19350), gapB (AltI4_19420).
(4) D-Glyceraldehyde 3-phosphate <=> Glycerone phosphate (R01015, EC 5.3.1.1). Catalysed by triosephosphate isomerase (TIM): tpiA (AltI4_19750).
(5) D-Glyceraldehyde 3-phosphate + Glycerone phosphate => D-Fructose 1,6-bisphosphate. Reaction R01068.
(6) D-Fructose 1,6-bisphosphate => D-Fructose 6-phosphate. D-Fructose 1,6-bisphosphate + H2O <=> D-Fructose 6-phosphate + Orthophosphate (R00762, EC 3.1.3.11). Catalysed by fructose-1,6-bisphosphatase I: fbp_1 (AltI4_11270), fbp_2 (AltI4_40540).
(7) D-Fructose 6-phosphate + D-Glyceraldehyde 3-phosphate <=> D-Erythrose 4-phosphate + D-Xylulose 5-phosphate (R01067, EC 2.2.1.1). Catalysed by transketolase: tkt_1 (AltI4_05650), tkt1 (AltI4_33910), tkt_2 (AltI4_40390).
(8) D-Erythrose 4-phosphate + Glycerone phosphate => Sedoheptulose 1,7-bisphosphate. Reaction R01829.
(9) From the product of step 7: D-Erythrose 4-phosphate + D-Fructose 6-phosphate => Sedoheptulose 7-phosphate + D-Glyceraldehyde 3-phosphate. Sedoheptulose 7-phosphate + D-Glyceraldehyde 3-phosphate <=> D-Erythrose 4-phosphate + D-Fructose 6-phosphate (R08575, EC 2.2.1.2). Catalysed by transaldolase: tal_1 (AltI4_10390), tal_2 (AltI4_40380).
(10) From the product of step 8: Sedoheptulose 1,7-bisphosphate => Sedoheptulose 7-phosphate. Reaction R01845.
(11) Sedoheptulose 7-phosphate + D-Glyceraldehyde 3-phosphate <=> D-Ribose 5-phosphate + D-Xylulose 5-phosphate (R01641, EC 2.2.1.1). Catalysed by transketolase: tkt_1, tkt1, tkt_2.
(12) D-Ribose 5-phosphate <=> D-Ribulose 5-phosphate (R01056, EC 5.3.1.6). Catalysed by ribose 5-phosphate isomerase A: rpiA (AltI4_32360).
(13) From the product of step 11: D-Xylulose 5-phosphate => D-Ribulose 5-phosphate. D-Ribulose 5-phosphate <=> D-Xylulose 5-phosphate (R01529, EC 5.1.3.1). Catalysed by ribulose-phosphate 3-epimerase: rpe (AltI4_03440).
(14) D-Ribulose 5-phosphate => D-Ribulose 1,5-bisphosphate. Reaction R01523.

Further reactions
  Oxaloacetate => Phosphoenolpyruvate. ATP + Oxaloacetate <=> ADP + Phosphoenolpyruvate + CO2 (R00341, EC 4.1.1.49). Catalysed by phosphoenolpyruvate carboxykinase (ATP): pckA (AltI4_42750).

Name of this pathway: Carbon fixation in photosynthetic organisms - Alteromonas sp. I4
KEGG pathway alto00710
Class: Metabolism > Energy metabolism

Modules complete in this genome
  CAM (Crassulacean acid metabolism), dark (M00168)
